One subsystem of 380_genome (pavan-kumar-s/community_modelling), a genome-scale metabolic model of an organism or community that the file does not name: 5 reactions and 3 genes.

1. L-Leucine:2-oxoglutarate aminotransferase, EC 2.6.1.6, 2.6.1.42
   2-Oxoglutarate + L-Leucine <-> L-Glutamate + 4MOP  (cytosol)
   Genes: NODE_3_55424_56425

2. L-Valine:2-oxoglutarate aminotransferase, EC 2.6.1.6, 2.6.1.42
   2-Oxoglutarate + L-Valine <-> L-Glutamate + 3-Methyl-2-oxobutanoate  (cytosol)
   Genes: NODE_3_55424_56425

3. L-Isoleucine:2-oxoglutarate aminotransferase, EC 2.6.1.6, 2.6.1.42
   2-Oxoglutarate + L-Isoleucine <-> L-Glutamate + 3MOP  (cytosol)
   Genes: NODE_3_55424_56425

4. (S)-3-Hydroxy-3-methylglutaryl-CoA hydro-lyase (trans-3-methylglutaconyl-CoA-forming), EC 4.2.1.18
   HMG-CoA <-> H2O + 3-Methylglutaconyl-CoA  (cytosol)
   Genes: NODE_1_45624_44848

5. 3-Methylcrotonoyl-CoA:carbon-dioxide ligase (ADP-forming), EC 6.4.1.4
   ATP + H2CO3 + Dimethylacryloyl-CoA -> Phosphate + H+ + ADP + 3-Methylglutaconyl-CoA  (cytosol)
   Genes: NODE_6_226085_227413

Subsystem: L-leucine degradation I